# Acarbose and validamycin biosynthesis - Brevundimonas sp. LM2
KEGG pathway brl00525
Organism: Brevundimonas sp. LM2 (Prokaryotes > Bacteria > Alphaproteobacteria > Brevundimonas)
Genes are placed on KEGG's reference pathway by orthology. The organism may not use every step.
Class: Metabolism > Biosynthesis of other secondary metabolites

[Reactions]
* D-Glucose 1-phosphate => dTDP-glucose. dTTP + D-Glucose 1-phosphate <=> Diphosphate + dTDP-glucose (R02328, EC 2.7.7.24). Catalysed by glucose-1-phosphate thymidylyltransferase: BZG35_03910.
* dTDP-glucose => dTDP-4-oxo-6-deoxy-D-glucose. dTDP-glucose <=> dTDP-4-oxo-6-deoxy-D-glucose + H2O (R06513, EC 4.2.1.46). Catalysed by dTDP-glucose 4,6-dehydratase: BZG35_03920.
